One subsystem of SRR9206312.asm1 (Gibbons-Lab/2021_microbiome_course_data), a genome-scale metabolic model of an organism or community that the file does not name: 3 reactions and 3 genes.
The model file names no subsystems; reactions are grouped by the subsystem or pathway that their identifiers have in BiGG, VMH, KEGG or MetaCyc, so a group may be only a fragment of its pathway.

reaction | equation | compartment | EC | gene rule | PMID
Alpha-N-arabinofuranosidase | Alpha-L-Arabinan (3 subunits) + 2 H2O → 3 L-Arabinose | extracellular space | - | k141_23_65 | -
Arabinose reductase | L-Arabinose + H+ + NADPH → L Arabinitol + NADP+ | cytosol | 1.1.1.2, 1.1.1.21 | k141_46_27 | -
D-ribulokinase (D-ribulose) | ATP + D-Ribulose → ADP + H+ + D-Ribulose 5-phosphate | cytosol | 2.7.1.16, 2.7.1.47 | k141_136_18 | -

Genes: k141_23_65, k141_46_27, k141_136_18

Subsystem: Pentose and glucuronate interconversions